Lactobacillus casei strain MJA 12 (Tjmoutinho/Lactobacillus): Ascorbate and aldarate metabolism
Organism: Lacticaseibacillus casei
3 reactions and 7 genes.
The model file names no subsystems; reactions are grouped by the subsystem or pathway that their identifiers have in BiGG, VMH, KEGG or MetaCyc, so a group may be only a fragment of its pathway.

- D-Mucic acid => H2O + 5-Dehydro-4-deoxy-D-glucarate in the cytosol. galactarate hydro-lyase (5-dehydro-4-deoxy-D-glucarate-forming) (EC 4.2.1.42), encoded by 1582__SBML_DOTWSBML_DOT__peg_._127 or 1582__SBML_DOTWSBML_DOT__peg_._1859 or 1582__SBML_DOTWSBML_DOT__peg_._2945 or 1582__SBML_DOTWSBML_DOT__peg_._2982 or 1582__SBML_DOTWSBML_DOT__peg_._3011.
- H2O + L-Ascorbate 6-phosphate => 3-keto-L-gulonate-6-phosphate in the cytosol. L-ascorbate 6-phosphate lactonase (EC 3.1.1.-), encoded by 1582__SBML_DOTWSBML_DOT__peg_._2653.
- Phosphate + H+ + GDP-L-galactose <=> GDP + L-Galactose 1-phosphate in the cytosol. rxn07493 (EC 2.7.7.-, 2.7.7.69), encoded by 1582__SBML_DOTWSBML_DOT__peg_._796.